One subsystem of 1395125.3 (emmamglass/ProbioticsAndWomensHealth), a genome-scale metabolic model of Segatella salivae F0493: 41 reactions and 21 genes.
The model file names no subsystems; reactions are grouped by the subsystem or pathway that their identifiers have in BiGG, VMH, KEGG or MetaCyc, so a group may be only a fragment of its pathway.
Identifiers like poc:NCTC13071_01547 are KEGG genes, often of other species, which seem to stand in for this genome's matching genes.

1. Fatty-Acid Synthase, EC 2.3.1.85, 2.3.1.86, 4.2.1.58
   (R)-3-Hydroxyoctanoyl-[acyl-carrier protein] ⇌ (2E)-Octenoyl-[acp] + H2O  (cytosol)
   Genes: poc:NCTC13071_01547 or marb:CJ263_06065 or poc:NCTC13071_01083

2. Enoyl-[Acyl-Carrier-Protein] Reductase (Nadph) (N-C8:0), EC 1.3.1.10, 1.3.1.39, 2.3.1.85
   NADPH + H+ + (2E)-Octenoyl-[acp] ⇌ NADP + Octanoyl-ACP  (cytosol)
   Genes: poc:NCTC13071_00257

3. 3-oxo-decanoyl-[acyl-carrier protein] synthase, EC 2.3.1.179, 2.3.1.180, 2.3.1.41
   Octanoyl-ACP + Malonyl-acyl-carrierprotein- ⇌ 3-oxodecanoyl-acp + CO2 + ACP  (cytosol)
   Genes: poc:NCTC13071_01070 or pje:CRM71_11840 or poc:NCTC13071_01080 or poc:NCTC13071_00563 or aok:A3BBH6_12050

4. (3R)-3-Hydroxydecanoyl-[acyl-carrier-protein]:NADP+ oxidoreductase, EC 1.1.1.100, 2.3.1.85, 2.3.1.86
   NADP + (R)-3-Hydroxydecanoyl-[acyl-carrier protein] ⇌ NADPH + H+ + 3-oxodecanoyl-acp  (cytosol)
   Genes: poc:NCTC13071_02106 or dwd:DSCW_59070 or poc:NCTC13071_01069

5. 3-oxo-hexanoyl-[acyl-carrier protein] synthase, EC 2.3.1.179, 2.3.1.180, 2.3.1.41
   Butyryl-ACP + Malonyl-acyl-carrierprotein- ⇌ 3-Oxohexanoyl-[acp] + CO2 + ACP  (cytosol)
   Genes: poc:NCTC13071_01070 or pje:CRM71_11840 or poc:NCTC13071_01080 or poc:NCTC13071_00563 or aok:A3BBH6_12050

6. 3-Hydroxyhexanoyl-[Acyl-Carrier Protein] Reductase, EC 1.1.1.100, 2.3.1.85, 2.3.1.86
   NADP + D-3-Hydroxyhexanoyl-[acp] ⇌ NADPH + 3-Oxohexanoyl-[acp]  (cytosol)
   Genes: poc:NCTC13071_02106 or dwd:DSCW_59070 or poc:NCTC13071_01069

7. 3-oxoacyl-[acyl-carrier-protein] synthase, EC 2.3.1.179, 2.3.1.180, 2.3.1.41
   Myristoyl-ACP + Malonyl-acyl-carrierprotein- ⇌ 3-oxohexadecanoyl-acp + CO2 + ACP  (cytosol)
   Genes: poc:NCTC13071_01070 or pje:CRM71_11840 or poc:NCTC13071_01080 or poc:NCTC13071_00563 or aok:A3BBH6_12050

8. (3R)-3-Hydroxypalmitoyl-[acyl-carrier-protein]:NADP+ oxidoreductase, EC 1.1.1.100, 2.3.1.85, 2.3.1.86
   NADP + 2 H+ + R-3-hydroxypalmitoyl-acyl-carrierprotein- ⇌ NADPH + 3-oxohexadecanoyl-acp  (cytosol)
   Genes: poc:NCTC13071_02106 or dwd:DSCW_59070 or poc:NCTC13071_01069

9. Beta-Ketoacyl-Acp Synthetase, EC 2.3.1.179, 2.3.1.180, 2.3.1.41
   Dodecanoyl-ACP + Malonyl-acyl-carrierprotein- ⇌ 3-oxotetradecanoyl-acp + CO2 + ACP  (cytosol)
   Genes: poc:NCTC13071_01070 or pje:CRM71_11840 or poc:NCTC13071_01080 or poc:NCTC13071_00563 or aok:A3BBH6_12050

10. 3-Oxo-Meristoyl-[Acyl-Carrier Protein] Reductase, EC 1.1.1.100, 2.3.1.85, 2.3.1.86
   NADP + HMA ⇌ NADPH + 3-oxotetradecanoyl-acp  (cytosol)
   Genes: poc:NCTC13071_02106 or dwd:DSCW_59070 or poc:NCTC13071_01069

11. 3-oxo-octanoyl-[acyl-carrier protein] synthase, EC 2.3.1.179, 2.3.1.180, 2.3.1.41
   Hexanoyl-ACP + H+ + Malonyl-acyl-carrierprotein- ⇌ 3-oxooctanoyl-acp + CO2 + ACP  (cytosol)
   Genes: poc:NCTC13071_01070 or pje:CRM71_11840 or poc:NCTC13071_01080 or poc:NCTC13071_00563 or aok:A3BBH6_12050

12. (3R)-3-Hydroxyoctanoyl-[acyl-carrier-protein]:NADP+ oxidoreductase, EC 1.1.1.100, 2.3.1.85, 2.3.1.86
   NADP + (R)-3-Hydroxyoctanoyl-[acyl-carrier protein] ⇌ NADPH + H+ + 3-oxooctanoyl-acp  (cytosol)
   Genes: poc:NCTC13071_02106 or dwd:DSCW_59070 or poc:NCTC13071_01069

13. Acetoacetyl-[Acyl-Carrier Protein] Synthase, EC 2.3.1.179, 2.3.1.180, 2.3.1.41
   Acetyl-ACP + Malonyl-acyl-carrierprotein- ⇌ Acetoacetyl-ACP + CO2 + ACP  (cytosol)
   Genes: poc:NCTC13071_01070 or pje:CRM71_11840 or poc:NCTC13071_01080 or poc:NCTC13071_00563 or aok:A3BBH6_12050

14. (3R)-3-Hydroxybutanoyl-[acyl-carrier protein]:NADP+ oxidoreductase, EC 1.1.1.100, 2.3.1.85, 2.3.1.86
   NADP + (R)-3-Hydroxybutanoyl-[acyl-carrier protein] ⇌ NADPH + Acetoacetyl-ACP  (cytosol)
   Genes: poc:NCTC13071_02106 or dwd:DSCW_59070 or poc:NCTC13071_01069

15. 3-oxo-dodecanoyl-[acyl-carrier protein] synthase, EC 2.3.1.179, 2.3.1.180, 2.3.1.41
   Decanoyl-ACP + Malonyl-acyl-carrierprotein- ⇌ 3-oxododecanoyl-acp + CO2 + ACP  (cytosol)
   Genes: poc:NCTC13071_01070 or pje:CRM71_11840 or poc:NCTC13071_01080 or poc:NCTC13071_00563 or aok:A3BBH6_12050

16. 3-Oxo-Dodecanoyl-[Acyl-Carrier Protein] Reductase, EC 1.1.1.100, 2.3.1.85, 2.3.1.86
   NADP + D-3-Hydroxydodecanoyl-[acp] ⇌ NADPH + 3-oxododecanoyl-acp  (cytosol)
   Genes: poc:NCTC13071_02106 or dwd:DSCW_59070 or poc:NCTC13071_01069

17. 3-Oxoacyl-[Acyl-Carrier-Protein] Synthase Homolog, EC 2.3.1.-, 2.3.1.179, 2.3.1.41
   hexadecanoyl-acp + H+ + Malonyl-acyl-carrierprotein- ⇌ 3-Oxostearoyl-[acp] + CO2 + ACP  (cytosol)
   Genes: poc:NCTC13071_01070 or pje:CRM71_11840 or poc:NCTC13071_01080 or poc:NCTC13071_00563 or aok:A3BBH6_12050

18. Fatty-Acyl-Acp Hydrolase (N-C8:0), EC 3.1.2.-, 3.1.2.14
   H2O + Octanoyl-ACP ⇌ octanoate + H+ + ACP  (cytosol)
   Genes: poc:NCTC13071_00845

19. Fatty-Acyl-Acp Hydrolase (N-C10:0), EC 3.1.2.-, 3.1.2.14
   H2O + Decanoyl-ACP ⇌ Decanoate + H+ + ACP  (cytosol)
   Genes: poc:NCTC13071_00845

20. 3.1.2.21-RXN, EC 3.1.2.14
   H2O + Dodecanoyl-ACP ⇌ ddca + H+ + ACP  (cytosol)
   Genes: poc:NCTC13071_00845

21. FabD, EC 2.3.1.39, 2.3.1.85, 2.3.1.86
   Malonyl-CoA + H+ + ACP ⇌ CoA + Malonyl-acyl-carrierprotein-  (cytosol)
   Genes: poc:NCTC13071_01766

22. Trans Oct-2-Enoyl-[Acp] Reductase, EC 1.3.1.9, 2.3.1.86
   NAD + Octanoyl-ACP ⇌ NADH + H+ + (2E)-Octenoyl-[acp]  (cytosol)
   Genes: poc:NCTC13071_00257

23. Fatty-Acid Synthase, EC 2.3.1.85, 2.3.1.86, 4.2.1.58
   D-3-Hydroxyhexanoyl-[acp] ⇌ (2E)-Hexenoyl-[acp] + H2O  (cytosol)
   Genes: poc:NCTC13071_01547 or marb:CJ263_06065 or poc:NCTC13071_01083

24. Enoyl-[Acyl-Carrier-Protein] Reductase (Nadph) (N-C6:0), EC 1.3.1.10, 1.3.1.39, 2.3.1.85
   NADPH + H+ + (2E)-Hexenoyl-[acp] ⇌ NADP + Hexanoyl-ACP  (cytosol)
   Genes: poc:NCTC13071_00257

25. Trans Hex-2-Enoyl-[Acp]-Reductase, EC 1.3.1.9, 2.3.1.86
   NAD + Hexanoyl-ACP ⇌ NADH + H+ + (2E)-Hexenoyl-[acp]  (cytosol)
   Genes: poc:NCTC13071_00257

26. Fatty-Acid Synthase, EC 2.3.1.85, 2.3.1.86, 4.2.1.58
   (R)-3-Hydroxydecanoyl-[acyl-carrier protein] ⇌ (2E)-Decenoyl-[acp] + H2O + H+  (cytosol)
   Genes: poc:NCTC13071_01547 or marb:CJ263_06065 or poc:NCTC13071_01083

27. 2enoyl-acp reductase (c10:0), EC 1.3.1.9, 2.3.1.86
   NAD + Decanoyl-ACP ⇌ NADH + 2 H+ + (2E)-Decenoyl-[acp]  (cytosol)
   Genes: poc:NCTC13071_00257

28. Enoyl-[Acyl-Carrier-Protein] Reductase (Nadph) (N-C10:0), EC 1.3.1.10, 2.3.1.85
   NADPH + 2 H+ + (2E)-Decenoyl-[acp] ⇌ NADP + Decanoyl-ACP  (cytosol)
   Genes: poc:NCTC13071_00257

29. Crotonoyl-[Acyl-Carrier-Protein] Hydratase, EC 4.2.1.58
   (R)-3-Hydroxybutanoyl-[acyl-carrier protein] ⇌ But-2-enoyl-[acyl-carrier protein] + H2O  (cytosol)
   Genes: poc:NCTC13071_01547 or marb:CJ263_06065 or poc:NCTC13071_01083

30. 2enoyl-acp reductase (c4:0), EC 1.3.1.9, 2.3.1.86
   NAD + Butyryl-ACP ⇌ NADH + 2 H+ + But-2-enoyl-[acyl-carrier protein]  (cytosol)
   Genes: poc:NCTC13071_00257

31. Enoyl-[Acyl-Carrier-Protein] Reductase (Nadph) (N-C4:0), EC 1.3.1.10
   NADPH + 2 H+ + But-2-enoyl-[acyl-carrier protein] ⇌ NADP + Butyryl-ACP  (cytosol)
   Genes: poc:NCTC13071_00257

32. Fatty-Acid Synthase, EC 2.3.1.85, 2.3.1.86, 4.2.1.58
   D-3-Hydroxydodecanoyl-[acp] ⇌ (2E)-Dodecenoyl-[acp] + H2O  (cytosol)
   Genes: poc:NCTC13071_01547 or marb:CJ263_06065 or poc:NCTC13071_01083

33. Trans Dodec-2-Enoyl-[Acp] Reductase, EC 1.3.1.9, 2.3.1.86
   NAD + Dodecanoyl-ACP ⇌ NADH + 2 H+ + (2E)-Dodecenoyl-[acp]  (cytosol)
   Genes: poc:NCTC13071_00257

34. Enoyl-[Acyl-Carrier-Protein] Reductase (Nadph) (N-C12:0), EC 1.3.1.10, 1.3.1.39, 2.3.1.85
   NADPH + 2 H+ + (2E)-Dodecenoyl-[acp] ⇌ NADP + Dodecanoyl-ACP  (cytosol)
   Genes: poc:NCTC13071_00257

35. Fatty-Acid Synthase, EC 2.3.1.85, 2.3.1.86, 4.2.1.59
   HMA ⇌ (2E)-Tetradecenoyl-[acp] + H2O  (cytosol)
   Genes: poc:NCTC13071_01547 or marb:CJ263_06065 or poc:NCTC13071_01083

36. C-acyltransferase(decarboxylating, oxoacyl- and enoyl-reducing), EC 1.3.1.9, 2.3.1.86
   NAD + Myristoyl-ACP ⇌ NADH + 2 H+ + (2E)-Tetradecenoyl-[acp]  (cytosol)
   Genes: poc:NCTC13071_00257

37. C-acyltransferase(decarboxylating, oxoacyl- and enoyl-reducing and, EC 1.3.1.10, 2.3.1.85
   NADP + Myristoyl-ACP ⇌ NADPH + 2 H+ + (2E)-Tetradecenoyl-[acp]  (cytosol)
   Genes: poc:NCTC13071_00257

38. Fatty-Acid Synthase, EC 2.3.1.85, 2.3.1.86, 4.2.1.61
   R-3-hydroxypalmitoyl-acyl-carrierprotein- + 2 H+ ⇌ (2E)-Hexadecenoyl-[acp] + H2O  (cytosol)
   Genes: poc:NCTC13071_01547 or marb:CJ263_06065 or poc:NCTC13071_01083

39. Hexadecanoyl-[Acyl-Carrier Protein:Malonyl-Coa, EC 1.3.1.10, 2.3.1.85
   NADPH + H+ + (2E)-Hexadecenoyl-[acp] ⇌ NADP + hexadecanoyl-acp  (cytosol)
   Genes: poc:NCTC13071_00257

40. 2enoyl-acp reductase (c16:0), EC 1.3.1.9, 2.3.1.86
   NAD + hexadecanoyl-acp ⇌ NADH + H+ + (2E)-Hexadecenoyl-[acp]  (cytosol)
   Genes: poc:NCTC13071_00257

41. Acyl-Coenzyme A Ligase, EC 6.2.1.3
   Palmitate + ATP + CoA → Palmitoyl-CoA + PPi + AMP + H+  (cytosol)
   Genes: bgm:CAL15_20670 or poc:NCTC13071_02566 or ipo:Ilyop_2170 or poc:NCTC13071_01094 or cdy:F3K33_18190 or poc:NCTC13071_01802 or poc:NCTC13071_01801

Genes: poc:NCTC13071_01547, marb:CJ263_06065, poc:NCTC13071_01083, poc:NCTC13071_01070, pje:CRM71_11840, poc:NCTC13071_01080, poc:NCTC13071_00563, aok:A3BBH6_12050, bgm:CAL15_20670, poc:NCTC13071_02566, ipo:Ilyop_2170, poc:NCTC13071_01094, cdy:F3K33_18190, poc:NCTC13071_01802, poc:NCTC13071_01801, poc:NCTC13071_00845, poc:NCTC13071_00257, poc:NCTC13071_02106, dwd:DSCW_59070, poc:NCTC13071_01069, poc:NCTC13071_01766

Subsystem: Fatty acid biosynthesis